Heme synthesis in Shigella flexneri 2a str 2457T
Subsystem of AGORA2 Shigella flexneri 2a str 2457T, a genome-scale metabolic model of Shigella flexneri 2a str 2457T, version 2.01. It holds 8 reactions and 7 genes.

reaction | equation | compartment | EC | gene rule | PMID
FCLTc: Ferrochelatase, Cytosol | Fe2+ + Protoporphyrin → 2 proton + Protoheme | cytosol | - | S_RS02250 | -
HEMEOS: Heme O synthase | Farnesyl diphosphate + Water + Protoheme → Heme O + Diphosphate | cytosol | 2.5.1.- | S_RS01980 | -
G1SAT: glutamate-1-semialdehyde aminotransferase | L-Glutamate 1-semialdehyde ⇌ 5-Amino-4-oxopentanoate | cytosol | 5.4.3.8 | S_RS00775 | -
PPBNGS: Porphobilinogen Synthase | 2 5-Amino-4-oxopentanoate → 2 Water + proton + Porphobilinogen | cytosol | 4.2.1.24 | S_RS01385 | -
HMBS: Hydroxymethylbilane Synthase | Water + 4 Porphobilinogen → Hydroxymethylbilane + 4 Ammonium | cytosol | 2.5.1.61, 4.3.1.8 | S_RS20205 | -
UPP3S: Uroporphyrinogen-Iii Synthase | Hydroxymethylbilane → Water + Uroporphyrinogen III | cytosol | 4.2.1.75 | S_RS20210 | -
UPPDC1: Uroporphyrinogen Decarboxylase (Uroporphyrinogen Iii) | 4 proton + Uroporphyrinogen III → 4 Carbon dioxide + Coproporphyrinogen III | cytosol | 4.1.1.37 | S_RS19115 | -
UPPDC2b: uroporphyrinogen decarboxylase (uroporphyrinogen I) | UroporphyrinogenI + 4 proton → 4 Carbon dioxide + Coproporphyrinogen I | cytosol | 4.1.1.37 | S_RS19115 | -

Genes: S_RS02250, S_RS00775, S_RS01980, S_RS20205, S_RS01385, S_RS20210, S_RS19115